Youngiibacter_fragilis_232_101_SEED_model (sandialabs/RetSynth): Reactions with no subsystem (part 2 of 3)
Organism: Youngiibacter fragilis
361 reactions and 276 genes.

- H+ + 14-methyl-3-oxo-hexa-decanoyl-ACP + NADPH <-> 14-methyl-3-hydroxy-hexa-decanoyl-ACP + NADP in the cytosol_0. 14-methyl-3-oxo-hexa-decanoyl-ACP:NADP+ oxidoreductase (EC 1.1.1.0), encoded by kb|g.216537.CDS.209 or kb|g.216537.CDS.2863 or kb|g.216537.CDS.1453 or kb|g.216537.CDS.2838 or kb|g.216537.CDS.3014 or kb|g.216537.CDS.3563 or kb|g.216537.CDS.556 or kb|g.216537.CDS.13 or kb|g.216537.CDS.3179 or kb|g.216537.CDS.361 or kb|g.216537.CDS.2454.
- 14-methyl-3-hydroxy-hexa-decanoyl-ACP <-> 14-methyl-trans-hexa-dec-2-enoyl-ACP + H2O in the cytosol_0. 14-methyl-3-hydroxy-hexa-decanoyl-ACP hydro-lyase (EC 4.2.1.0), encoded by kb|g.216537.CDS.2975.
- 14-methyl-trans-hexa-dec-2-enoyl-ACP + H+ + NADH -> 14-methyl-hexa-decanoyl-ACP + NAD in the cytosol_0. 14-methyl-trans-hexa-dec-2-enoyl-ACP:NAD+ oxidoreductase (A-specific) (EC 1.3.1.0), encoded by unknown gene.
- 5-methyl-3-oxo-hexanoyl-ACP + H+ + NADPH <-> NADP + 5-methyl-3-hydroxy-hexanoyl-ACP in the cytosol_0. 5-methyl-3-oxo-hexanoyl-ACP:NADP+ oxidoreductase (EC 1.1.1.0), encoded by kb|g.216537.CDS.209 or kb|g.216537.CDS.2863 or kb|g.216537.CDS.1453 or kb|g.216537.CDS.2838 or kb|g.216537.CDS.3014 or kb|g.216537.CDS.3563 or kb|g.216537.CDS.556 or kb|g.216537.CDS.13 or kb|g.216537.CDS.3179 or kb|g.216537.CDS.361 or kb|g.216537.CDS.2454.
- 5-methyl-3-hydroxy-hexanoyl-ACP <-> H2O + 5-methyl-trans-hex-2-enoyl-ACP in the cytosol_0. 5-methyl-3-hydroxy-hexanoyl-ACP hydro-lyase (EC 4.2.1.0), encoded by kb|g.216537.CDS.2975.
- H+ + NADH + 5-methyl-trans-hex-2-enoyl-ACP -> 5-methyl-hexanoyl-ACP + NAD in the cytosol_0. 5-methyl-trans-hex-2-enoyl-ACP:NAD+ oxidoreductase (A-specific) (EC 1.3.1.0), encoded by unknown gene.
- H+ + 5-methyl-hexanoyl-ACP + Malonyl-acyl-carrierprotein- -> ACP + CO2 + 7-methyl-3-oxo-octanoyl-ACP in the cytosol_0. 5-methyl-hexanoyl-ACP:malonyl-[acyl-carrier-protein] C-acyltransferase (decarboxylating) (EC 2.3.1.0), encoded by (kb|g.216537.CDS.2341 or kb|g.216537.CDS.1451 or kb|g.216537.CDS.2576) and kb|g.216537.CDS.2125.
- H+ + 7-methyl-3-oxo-octanoyl-ACP + NADPH <-> NADP + 7-methyl-3-hydroxy-octanoyl-ACP in the cytosol_0. 7-methyl-3-oxo-octanoyl-ACP:NADP+ oxidoreductase (EC 1.1.1.0), encoded by kb|g.216537.CDS.209 or kb|g.216537.CDS.2863 or kb|g.216537.CDS.1453 or kb|g.216537.CDS.2838 or kb|g.216537.CDS.3014 or kb|g.216537.CDS.3563 or kb|g.216537.CDS.556 or kb|g.216537.CDS.13 or kb|g.216537.CDS.3179 or kb|g.216537.CDS.361 or kb|g.216537.CDS.2454.
- 7-methyl-3-hydroxy-octanoyl-ACP <-> 7-methyl-trans-oct-2-enoyl-ACP + H2O in the cytosol_0. 7-methyl-3-hydroxy-octanoyl-ACP hydro-lyase (EC 4.2.1.0), encoded by kb|g.216537.CDS.2975.
- 7-methyl-trans-oct-2-enoyl-ACP + H+ + NADH -> NAD + 7-methyl-octanoyl-ACP in the cytosol_0. 7-methyl-trans-oct-2-enoyl-ACP:NAD+ oxidoreductase (A-specific) (EC 1.3.1.0), encoded by unknown gene.
- H+ + Malonyl-acyl-carrierprotein- + 7-methyl-octanoyl-ACP -> 9-methyl-3-oxo-decanoyl-ACP + ACP + CO2 in the cytosol_0. 7-methyl-octanoyl-ACP:malonyl-[acyl-carrier-protein] C-acyltransferase (decarboxylating) (EC 2.3.1.0), encoded by (kb|g.216537.CDS.2341 or kb|g.216537.CDS.1451 or kb|g.216537.CDS.2576) and kb|g.216537.CDS.2125.
- 9-methyl-3-oxo-decanoyl-ACP + H+ + NADPH <-> NADP + 9-methyl-3-hydroxy-decanoyl-ACP in the cytosol_0. 9-methyl-3-oxo-decanoyl-ACP:NADP+ oxidoreductase (EC 1.1.1.0), encoded by kb|g.216537.CDS.209 or kb|g.216537.CDS.2863 or kb|g.216537.CDS.1453 or kb|g.216537.CDS.2838 or kb|g.216537.CDS.3014 or kb|g.216537.CDS.3563 or kb|g.216537.CDS.556 or kb|g.216537.CDS.13 or kb|g.216537.CDS.3179 or kb|g.216537.CDS.361 or kb|g.216537.CDS.2454.
- 9-methyl-3-hydroxy-decanoyl-ACP <-> H2O + 9-methyl-trans-dec-2-enoyl-ACP in the cytosol_0. 9-methyl-3-hydroxy-decanoyl-ACP hydro-lyase (EC 4.2.1.0), encoded by kb|g.216537.CDS.2975.
- H+ + NADH + 9-methyl-trans-dec-2-enoyl-ACP -> 9-methyl-decanoyl-ACP + NAD in the cytosol_0. 9-methyl-trans-dec-2-enoyl-ACP:NAD+ oxidoreductase (A-specific) (EC 1.3.1.0), encoded by unknown gene.
- 9-methyl-decanoyl-ACP + H+ + Malonyl-acyl-carrierprotein- -> ACP + CO2 + 11-methyl-3-oxo-dodecanoyl-ACP in the cytosol_0. 9-methyl-decanoyl-ACP:malonyl-[acyl-carrier-protein] C-acyltransferase (decarboxylating) (EC 2.3.1.0), encoded by (kb|g.216537.CDS.2341 or kb|g.216537.CDS.1451 or kb|g.216537.CDS.2576) and kb|g.216537.CDS.2125.
- H+ + 11-methyl-3-oxo-dodecanoyl-ACP + NADPH <-> 11-methyl-3-hydroxy-dodecanoyl-ACP + NADP in the cytosol_0. 11-methyl-3-oxo-dodecanoyl-ACP:NADP+ oxidoreductase (EC 1.1.1.0), encoded by kb|g.216537.CDS.209 or kb|g.216537.CDS.2863 or kb|g.216537.CDS.1453 or kb|g.216537.CDS.2838 or kb|g.216537.CDS.3014 or kb|g.216537.CDS.3563 or kb|g.216537.CDS.556 or kb|g.216537.CDS.13 or kb|g.216537.CDS.3179 or kb|g.216537.CDS.361 or kb|g.216537.CDS.2454.
- 11-methyl-3-hydroxy-dodecanoyl-ACP <-> H2O + 11-methyl-trans-dodec-2-enoyl-ACP in the cytosol_0. 11-methyl-3-hydroxy-dodecanoyl-ACP hydro-lyase (EC 4.2.1.0), encoded by kb|g.216537.CDS.2975.
- H+ + NADH + 11-methyl-trans-dodec-2-enoyl-ACP -> NAD + 11-methyl-dodecanoyl-ACP in the cytosol_0. 11-methyl-trans-dodec-2-enoyl-ACP:NAD+ oxidoreductase (A-specific) (EC 1.3.1.0), encoded by unknown gene.
- H+ + Malonyl-acyl-carrierprotein- + 11-methyl-dodecanoyl-ACP -> 13-methyl-3-oxo-tetra-decanoyl-ACP + ACP + CO2 in the cytosol_0. 11-methyl-dodecanoyl-ACP:malonyl-[acyl-carrier-protein] C-acyltransferase (decarboxylating) (EC 2.3.1.0), encoded by (kb|g.216537.CDS.2341 or kb|g.216537.CDS.1451 or kb|g.216537.CDS.2576) and kb|g.216537.CDS.2125.
- 13-methyl-3-oxo-tetra-decanoyl-ACP + H+ + NADPH <-> NADP + 13-methyl-3-hydroxy-tetra-decanoyl-ACP in the cytosol_0. 13-methyl-3-oxo-tetra-decanoyl-ACP:NADP+ oxidoreductase (EC 1.1.1.0), encoded by kb|g.216537.CDS.209 or kb|g.216537.CDS.2863 or kb|g.216537.CDS.1453 or kb|g.216537.CDS.2838 or kb|g.216537.CDS.3014 or kb|g.216537.CDS.3563 or kb|g.216537.CDS.556 or kb|g.216537.CDS.13 or kb|g.216537.CDS.3179 or kb|g.216537.CDS.361 or kb|g.216537.CDS.2454.
- 13-methyl-3-hydroxy-tetra-decanoyl-ACP <-> H2O + 13-methyl-trans-tetra-dec-2-enoyl-ACP in the cytosol_0. 13-methyl-3-hydroxy-tetra-decanoyl-ACP hydro-lyase (EC 4.2.1.0), encoded by kb|g.216537.CDS.2975.
- H+ + NADH + 13-methyl-trans-tetra-dec-2-enoyl-ACP -> 13-methyl-tetra-decanoyl-ACP + NAD in the cytosol_0. 13-methyl-trans-tetra-dec-2-enoyl-ACP:NAD+ oxidoreductase (A-specific) (EC 1.3.1.0), encoded by unknown gene.
- 13-methyl-tetra-decanoyl-ACP + H+ + Malonyl-acyl-carrierprotein- -> 15-methyl-3-oxo-hexa-decanoyl-ACP + ACP + CO2 in the cytosol_0. 13-methyl-tetra-decanoyl-ACP:malonyl-[acyl-carrier-protein] C-acyltransferase (decarboxylating) (EC 2.3.1.0), encoded by (kb|g.216537.CDS.2341 or kb|g.216537.CDS.1451 or kb|g.216537.CDS.2576) and kb|g.216537.CDS.2125.
- 15-methyl-3-oxo-hexa-decanoyl-ACP + H+ + NADPH <-> NADP + 15-methyl-3-hydroxy-hexa-decanoyl-ACP in the cytosol_0. 15-methyl-3-oxo-hexa-decanoyl-ACP:NADP+ oxidoreductase (EC 1.1.1.0), encoded by kb|g.216537.CDS.209 or kb|g.216537.CDS.2863 or kb|g.216537.CDS.1453 or kb|g.216537.CDS.2838 or kb|g.216537.CDS.3014 or kb|g.216537.CDS.3563 or kb|g.216537.CDS.556 or kb|g.216537.CDS.13 or kb|g.216537.CDS.3179 or kb|g.216537.CDS.361 or kb|g.216537.CDS.2454.
- 15-methyl-3-hydroxy-hexa-decanoyl-ACP <-> H2O + 15-methyl-trans-hexa-dec-2-enoyl-ACP in the cytosol_0. 15-methyl-3-hydroxy-hexa-decanoyl-ACP hydro-lyase (EC 4.2.1.0), encoded by kb|g.216537.CDS.2975.
- H+ + NADH + 15-methyl-trans-hexa-dec-2-enoyl-ACP -> NAD + 15-methyl-hexa-decanoyl-ACP in the cytosol_0. 15-methyl-trans-hexa-dec-2-enoyl-ACP:NAD+ oxidoreductase (A-specific) (EC 1.3.1.0), encoded by unknown gene.
- H+ + 4-methyl-3-oxo-pentanoyl-ACP + NADPH <-> NADP + 4-methyl-3-hydroxy-pentanoyl-ACP in the cytosol_0. 4-methyl-3-oxo-pentanoyl-ACP:NADP+ oxidoreductase (EC 1.1.1.0), encoded by kb|g.216537.CDS.209 or kb|g.216537.CDS.2863 or kb|g.216537.CDS.1453 or kb|g.216537.CDS.2838 or kb|g.216537.CDS.3014 or kb|g.216537.CDS.3563 or kb|g.216537.CDS.556 or kb|g.216537.CDS.13 or kb|g.216537.CDS.3179 or kb|g.216537.CDS.361 or kb|g.216537.CDS.2454.
- 4-methyl-3-hydroxy-pentanoyl-ACP <-> H2O + 4-methyl-trans-pent-2-enoyl-ACP in the cytosol_0. 4-methyl-3-hydroxy-pentanoyl-ACP hydro-lyase (EC 4.2.1.0), encoded by kb|g.216537.CDS.2975.
- H2O + 1-hexadecanoyl-sn-glycerol 3-phosphate <-> H+ + Glycerol-3-phosphate + Palmitate in the cytosol_0. Lysophospholipase L1 (2-acylglycerophosphotidate, n-C16:0) (periplasm) (EC 3.1.1.5), encoded by kb|g.216537.CDS.3224 or kb|g.216537.CDS.262.
- Glycerol-3-phosphate + CDP-1,2-dihexadecanoylglycerol <-> Phosphatidylglycerophosphate dihexadecanoyl + CMP in the cytosol_0. Phosphatidylglycerol synthase (n-C16:0) (EC 2.7.8.5), encoded by kb|g.216537.CDS.702 or kb|g.216537.CDS.1149.
- Octadecanoyl-ACP + Glycerol-3-phosphate -> 1-octadecanoyl-sn-glycerol 3-phosphate + ACP in the cytosol_0. glycerol-3-phosphate acyltransferase (C18:0) (EC 2.3.1.15), encoded by kb|g.216537.CDS.2191 and kb|g.216537.CDS.602.
- 1-octadecanoyl-sn-glycerol 3-phosphate + H2O <-> ocdca + H+ + Glycerol-3-phosphate in the cytosol_0. Lysophospholipase L1 (2-acylglycerophosphotidate, n-C18:0) (periplasm) (EC 3.1.1.5), encoded by kb|g.216537.CDS.3224 or kb|g.216537.CDS.262.
- CDP-1,2-dioctadec-11-enoylglycerol + Glycerol-3-phosphate <-> Phosphatidylglycerophosphate dioctadec-11-enoyl + CMP in the cytosol_0. Phosphatidylglycerol synthase (n-C18:1) (EC 2.7.8.5), encoded by kb|g.216537.CDS.702 or kb|g.216537.CDS.1149.
- H2O + 2-dodecanoyl-sn-glycerol 3-phosphate <-> H+ + ddca + Glycerol-3-phosphate in the cytosol_0. Lysophospholipase L2 (2-acylglycerophosphotidate, n-C12:0) (EC 3.1.1.5), encoded by kb|g.216537.CDS.3224 or kb|g.216537.CDS.262.
- H2O + 2-hexadec-9-enoyl-sn-glycerol 3-phosphate <-> H+ + hexadecenoate + Glycerol-3-phosphate in the cytosol_0. Lysophospholipase L2 (2-acylglycerophosphotidate, n-C16:1) (EC 3.1.1.5), encoded by kb|g.216537.CDS.3224 or kb|g.216537.CDS.262.
- H2O + 1-octadec-11-enoyl-sn-glycerol 3-phosphate <-> octadecenoate + H+ + Glycerol-3-phosphate in the cytosol_0. Lysophospholipase L1 (2-acylglycerophosphotidate, n-C18:1) (periplasm) (EC 3.1.1.5), encoded by kb|g.216537.CDS.3224 or kb|g.216537.CDS.262.
- Glycerol-3-phosphate + CDP-1,2-ditetradec-7-enoylglycerol <-> Phosphatidylglycerophosphate ditetradec-7-enoyl + CMP in the cytosol_0. Phosphatidylglycerol synthase (n-C14:1) (EC 2.7.8.5), encoded by kb|g.216537.CDS.702 or kb|g.216537.CDS.1149.
- Glycerol-3-phosphate + Octadecenoyl-ACP -> ACP + 1-octadec-11-enoyl-sn-glycerol 3-phosphate in the cytosol_0. glycerol-3-phosphate acyltransferase (C18:1) (EC 2.3.1.15), encoded by kb|g.216537.CDS.2191 and kb|g.216537.CDS.602.
- 1-octadec-11-enoyl-sn-glycerol 3-phosphate + Octadecenoyl-ACP -> ACP + 1,2-dioctadec-11-enoyl-sn-glycerol 3-phosphate in the cytosol_0. 1-octadec-7-enoyl-sn-glycerol 3-phosphate O-acyltransferase (n-C18:1) (EC 2.3.1.51), encoded by kb|g.216537.CDS.596 or kb|g.216537.CDS.2315 or kb|g.216537.CDS.3239.
- 1,2-dioctadec-11-enoyl-sn-glycerol 3-phosphate + CTP <-> CDP-1,2-dioctadec-11-enoylglycerol + PPi in the cytosol_0. CDP-diacylglycerol synthetase (n-C18:1) (EC 2.7.7.41), encoded by kb|g.216537.CDS.587.
- CDP-1,2-dioctadec-11-enoylglycerol + L-Serine -> phosphatidylserine dioctadec-11-enoyl + H+ + CMP in the cytosol_0. Phosphatidylserine syntase (n-C18:1) (EC 2.7.8.8), encoded by kb|g.216537.CDS.2962.
- phosphatidylserine dioctadec-11-enoyl + 2 H+ <-> CO2 + phosphatidylethanolamine dioctadec-11-enoyl in the cytosol_0. Phosphatidylserine decarboxylase (n-C18:1) (EC 4.1.1.65), encoded by kb|g.216537.CDS.579.
- ATP + 1,2-Diacyl-sn-glycerol dioctadec-11-enoyl <-> 1,2-dioctadec-11-enoyl-sn-glycerol 3-phosphate + ADP in the cytosol_0. diacylglycerol kinase (n-C18:1) (EC 2.7.1.107), encoded by kb|g.216537.CDS.2008.
- Glycerol-3-phosphate + Myristoyl-ACP -> 1-tetradecanoyl-sn-glycerol 3-phosphate + ACP in the cytosol_0. glycerol-3-phosphate acyltransferase (C14:0) (EC 2.3.1.15), encoded by kb|g.216537.CDS.2191 and kb|g.216537.CDS.602.
- 1-tetradecanoyl-sn-glycerol 3-phosphate + Myristoyl-ACP -> 1,2-ditetradecanoyl-sn-glycerol 3-phosphate + ACP in the cytosol_0. 1-tetradecanoyl-sn-glycerol 3-phosphate O-acyltransferase (n-C14:0) (EC 2.3.1.51), encoded by kb|g.216537.CDS.596 or kb|g.216537.CDS.2315 or kb|g.216537.CDS.3239.
- 2-tetradecanoyl-sn-glycerol 3-phosphate + H2O <-> H+ + Glycerol-3-phosphate + Myristic acid in the cytosol_0. Lysophospholipase L2 (2-acylglycerophosphotidate, n-C14:0) (EC 3.1.1.5), encoded by kb|g.216537.CDS.3224 or kb|g.216537.CDS.262.
- Glycerol-3-phosphate + CDP-1,2-didodecanoylglycerol <-> Phosphatidylglycerophosphate didodecanoyl + CMP in the cytosol_0. Phosphatidylglycerol synthase (n-C12:0) (EC 2.7.8.5), encoded by kb|g.216537.CDS.702 or kb|g.216537.CDS.1149.
- 1-dodecanoyl-sn-glycerol 3-phosphate + H2O <-> H+ + ddca + Glycerol-3-phosphate in the cytosol_0. Lysophospholipase L1 (2-acylglycerophosphotidate, n-C12:0) (periplasm) (EC 3.1.1.5), encoded by kb|g.216537.CDS.3224 or kb|g.216537.CDS.262.
- 2-hexadecanoyl-sn-glycerol 3-phosphate + H2O <-> H+ + Glycerol-3-phosphate + Palmitate in the cytosol_0. Lysophospholipase L2 (2-acylglycerophosphotidate, n-C16:0) (EC 3.1.1.5), encoded by kb|g.216537.CDS.3224 or kb|g.216537.CDS.262.
- Tetradecenoyl-ACP + Glycerol-3-phosphate -> ACP + 1-tetradec-7-enoyl-sn-glycerol 3-phosphate in the cytosol_0. glycerol-3-phosphate acyltransferase (C14:1) (EC 2.3.1.15), encoded by kb|g.216537.CDS.2191 and kb|g.216537.CDS.602.
- Tetradecenoyl-ACP + 1-tetradec-7-enoyl-sn-glycerol 3-phosphate -> ACP + 1,2-ditetradec-7-enoyl-sn-glycerol 3-phosphate in the cytosol_0. 1-tetradec-7-enoyl-sn-glycerol 3-phosphate O-acyltransferase (n-C14:1) (EC 2.3.1.51), encoded by kb|g.216537.CDS.596 or kb|g.216537.CDS.2315 or kb|g.216537.CDS.3239.
- 1,2-ditetradec-7-enoyl-sn-glycerol 3-phosphate + CTP <-> PPi + CDP-1,2-ditetradec-7-enoylglycerol in the cytosol_0. CDP-diacylglycerol synthetase (n-C14:1) (EC 2.7.7.41), encoded by kb|g.216537.CDS.587.
- L-Serine + CDP-1,2-ditetradec-7-enoylglycerol -> H+ + phosphatidylserine ditetradec-7-enoyl + CMP in the cytosol_0. Phosphatidylserine syntase (n-C14:1) (EC 2.7.8.8), encoded by kb|g.216537.CDS.2962.
- 2 H+ + phosphatidylserine ditetradec-7-enoyl <-> phosphatidylethanolamine ditetradec-7-enoyl + CO2 in the cytosol_0. Phosphatidylserine decarboxylase (n-C14:1) (EC 4.1.1.65), encoded by kb|g.216537.CDS.579.
- 1,2-Diacyl-sn-glycerol ditetradec-7-enoyl + ATP <-> ADP + 1,2-ditetradec-7-enoyl-sn-glycerol 3-phosphate in the cytosol_0. diacylglycerol kinase (n-C14:1) (EC 2.7.1.107), encoded by kb|g.216537.CDS.2008.
- H2O + 1-tetradec-7-enoyl-sn-glycerol 3-phosphate -> H+ + Glycerol-3-phosphate + tetradecenoate in the cytosol_0. Lysophospholipase L1 (2-acylglycerophosphotidate, n-C14:1) (periplasm) (EC 3.1.1.5), encoded by kb|g.216537.CDS.3224 or kb|g.216537.CDS.262.
- Glycerol-3-phosphate + Dodecanoyl-ACP -> 1-dodecanoyl-sn-glycerol 3-phosphate + ACP in the cytosol_0. glycerol-3-phosphate acyltransferase (C12:0) (EC 2.3.1.15), encoded by kb|g.216537.CDS.2191 and kb|g.216537.CDS.602.
- 1-dodecanoyl-sn-glycerol 3-phosphate + Dodecanoyl-ACP -> 1,2-didodecanoyl-sn-glycerol 3-phosphate + ACP in the cytosol_0. 1-tetradecanoyl-sn-glycerol 3-phosphate O-acyltransferase (n-C12:0) (EC 2.3.1.51), encoded by kb|g.216537.CDS.596 or kb|g.216537.CDS.2315 or kb|g.216537.CDS.3239.
- ATP + 1,2-Diacyl-sn-glycerol didodecanoyl <-> 1,2-didodecanoyl-sn-glycerol 3-phosphate + ADP in the cytosol_0. diacylglycerol kinase (n-C12:0) (EC 2.7.1.107), encoded by kb|g.216537.CDS.2008.
- 1,2-didodecanoyl-sn-glycerol 3-phosphate + CTP <-> PPi + CDP-1,2-didodecanoylglycerol in the cytosol_0. CDP-diacylglycerol synthetase (n-C12:0) (EC 2.7.7.41), encoded by kb|g.216537.CDS.587.
- CDP-1,2-didodecanoylglycerol + L-Serine -> H+ + phosphatidylserine didodecanoyl + CMP in the cytosol_0. Phosphatidylserine syntase (n-C12:0) (EC 2.7.8.8), encoded by kb|g.216537.CDS.2962.
- 2 H+ + phosphatidylserine didodecanoyl <-> phosphatidylethanolamine didodecanoyl + CO2 in the cytosol_0. Phosphatidylserine decarboxylase (n-C12:0) (EC 4.1.1.65), encoded by kb|g.216537.CDS.579.
- Glycerol-3-phosphate + CDP-1,2-dihexadec-9-enoylglycerol <-> Phosphatidylglycerophosphate dihexadec-9-enoyl + CMP in the cytosol_0. Phosphatidylglycerol synthase (n-C16:1) (EC 2.7.8.5), encoded by kb|g.216537.CDS.702 or kb|g.216537.CDS.1149.
- Palmitoyl-CoA + Glycerol-3-phosphate -> 1-hexadecanoyl-sn-glycerol 3-phosphate + CoA in the cytosol_0. palmitoyl-glycerol-3-phosphate O-acyltransferase (EC 2.3.1.15), encoded by kb|g.216537.CDS.2191 and kb|g.216537.CDS.602.
- Palmitoyl-CoA + 1-hexadecanoyl-sn-glycerol 3-phosphate -> 1,2-dihexadecanoyl-sn-glycerol 3-phosphate + CoA in the cytosol_0. palmitoyl-1-acylglycerol-3-phosphate O-acyltransferase (EC 2.3.1.51), encoded by kb|g.216537.CDS.596 or kb|g.216537.CDS.2315 or kb|g.216537.CDS.3239.
- ATP + 1,2-Diacyl-sn-glycerol dihexadecanoyl <-> 1,2-dihexadecanoyl-sn-glycerol 3-phosphate + ADP in the cytosol_0. diacylglycerol kinase (n-C16:0) (EC 2.7.1.107), encoded by kb|g.216537.CDS.2008.
- 1,2-dihexadecanoyl-sn-glycerol 3-phosphate + CTP <-> PPi + CDP-1,2-dihexadecanoylglycerol in the cytosol_0. CDP-diacylglycerol synthetase (n-C16:0) (EC 2.7.7.41), encoded by kb|g.216537.CDS.587.
- L-Serine + CDP-1,2-dihexadecanoylglycerol -> H+ + phosphatidylserine dihexadecanoyl + CMP in the cytosol_0. Phosphatidylserine syntase (n-C16:0) (EC 2.7.8.8), encoded by kb|g.216537.CDS.2962.
- 2 H+ + phosphatidylserine dihexadecanoyl <-> phosphatidylethanolamine dihexadecanoyl + CO2 in the cytosol_0. Phosphatidylserine decarboxylase (n-C16:0) (EC 4.1.1.65), encoded by kb|g.216537.CDS.579.
- 1-hexadecanoyl-sn-glycerol 3-phosphate + Palmitoyl-ACP -> ACP + 1,2-dihexadecanoyl-sn-glycerol 3-phosphate in the cytosol_0. 1-hexadecanoyl-sn-glycerol 3-phosphate O-acyltransferase (n-C16:0) (EC 2.3.1.51), encoded by kb|g.216537.CDS.596 or kb|g.216537.CDS.2315 or kb|g.216537.CDS.3239.
- Hexadecenoyl-ACP + Glycerol-3-phosphate -> ACP + 1-hexadec-9-enoyl-sn-glycerol 3-phosphate in the cytosol_0. glycerol-3-phosphate acyltransferase (C16:1) (EC 2.3.1.15), encoded by kb|g.216537.CDS.2191 and kb|g.216537.CDS.602.
- Hexadecenoyl-ACP + 1-hexadec-9-enoyl-sn-glycerol 3-phosphate -> ACP + 1,2-dihexadec-9-enoyl-sn-glycerol 3-phosphate in the cytosol_0. 1-hexadec-7-enoyl-sn-glycerol 3-phosphate O-acyltransferase (n-C16:1) (EC 2.3.1.51), encoded by kb|g.216537.CDS.596 or kb|g.216537.CDS.2315 or kb|g.216537.CDS.3239.
- ATP + 1,2-Diacyl-sn-glycerol dihexadec-9-enoyl <-> ADP + 1,2-dihexadec-9-enoyl-sn-glycerol 3-phosphate in the cytosol_0. diacylglycerol kinase (n-C16:1) (EC 2.7.1.107), encoded by kb|g.216537.CDS.2008.
- 1,2-dihexadec-9-enoyl-sn-glycerol 3-phosphate + CTP <-> PPi + CDP-1,2-dihexadec-9-enoylglycerol in the cytosol_0. CDP-diacylglycerol synthetase (n-C16:1) (EC 2.7.7.41), encoded by kb|g.216537.CDS.587.
- L-Serine + CDP-1,2-dihexadec-9-enoylglycerol -> H+ + phosphatidylserine dihexadec-9-enoyl + CMP in the cytosol_0. Phosphatidylserine syntase (n-C16:1) (EC 2.7.8.8), encoded by kb|g.216537.CDS.2962.
- 2 H+ + phosphatidylserine dihexadec-9-enoyl <-> CO2 + phosphatidylethanolamine dihexadec-9enoyl in the cytosol_0. Phosphatidylserine decarboxylase (n-C16:1) (EC 4.1.1.65), encoded by kb|g.216537.CDS.579.
- H2O + 1-Acyl-sn-glycero-3-phosphoethanolamine tetradec-7-enoyl <-> H+ + Glycerophosphoethanolamine + tetradecenoate in the cytosol_0. Lysophospholipase L1 (2-acylglycerophosphoethanolamine, n-C14:1) (periplasm) (EC 3.1.1.5), encoded by kb|g.216537.CDS.3224 or kb|g.216537.CDS.262.
- H2O + 1-Acyl-sn-glycero-3-phosphoethanolamine hexadec-9-enoyl <-> H+ + hexadecenoate + Glycerophosphoethanolamine in the cytosol_0. Lysophospholipase L1 (2-acylglycerophosphoethanolamine, n-C16:1) (periplasm) (EC 3.1.1.5), encoded by kb|g.216537.CDS.3224 or kb|g.216537.CDS.262.
- H2O + L-2-Lysophosphatidylethanolamine <-> octadecenoate + H+ + Glycerophosphoethanolamine in the cytosol_0. Lysophospholipase L1 (2-acylglycerophosphoethanolamine, n-C18:1) (periplasm) (EC 3.1.1.5), encoded by kb|g.216537.CDS.3224 or kb|g.216537.CDS.262.
- H2O + 2-Acyl-sn-glycero-3-phosphoethanolamine octadec-11-enoyl <-> octadecenoate + H+ + Glycerophosphoethanolamine in the cytosol_0. Lysophospholipase L2 (2-acylglycerophosphoethanolamine, n-C18:1) (EC 3.1.1.5), encoded by kb|g.216537.CDS.3224 or kb|g.216537.CDS.262.
- 1-Acyl-sn-glycero-3-phosphoethanolamine dodecanoyl + H2O <-> H+ + ddca + Glycerophosphoethanolamine in the cytosol_0. Lysophospholipase L1 (2-acylglycerophosphoethanolamine, n-C12:0) (periplasm) (EC 3.1.1.5), encoded by kb|g.216537.CDS.3224 or kb|g.216537.CDS.262.
- H2O + 1-Acyl-sn-glycero-3-phosphoethanolamine hexadecanoyl <-> H+ + Palmitate + Glycerophosphoethanolamine in the cytosol_0. Lysophospholipase L1 (2-acylglycerophosphoethanolamine, n-C16:0) (periplasm) (EC 3.1.1.5), encoded by kb|g.216537.CDS.3224 or kb|g.216537.CDS.262.
- 2-Acyl-sn-glycero-3-phosphoethanolamine (n-C16:0) + H2O <-> H+ + Palmitate + Glycerophosphoethanolamine in the cytosol_0. Lysophospholipase L2 (2-acylglycerophosphoethanolamine, n-C16:0) (EC 3.1.1.5), encoded by kb|g.216537.CDS.3224 or kb|g.216537.CDS.262.
- H2O + 2-Acyl-sn-glycero-3-phosphoglycerol hexadecanoyl <-> H+ + Palmitate + Glycerophosphoglycerol in the cytosol_0. Lysophospholipase L2 (2-acylglycerophosphoglycerol, n-C16:0) (EC 3.1.1.5), encoded by kb|g.216537.CDS.3224 or kb|g.216537.CDS.262.
- 1-Acyl-sn-glycero-3-phosphoglycerol hexadecanoyl + H2O <-> H+ + Palmitate + Glycerophosphoglycerol in the cytosol_0. Lysophospholipase L1 (2-acylglycerophosphoglycerol, n-C16:0) (periplasm) (EC 3.1.1.5), encoded by kb|g.216537.CDS.3224 or kb|g.216537.CDS.262.
- H2O + 1-Acyl-sn-glycero-3-phosphoglycerol octadecanoyl <-> ocdca + H+ + Glycerophosphoglycerol in the cytosol_0. Lysophospholipase L1 (2-acylglycerophosphoglycerol, n-C18:0) (periplasm) (EC 3.1.1.5), encoded by kb|g.216537.CDS.3224 or kb|g.216537.CDS.262.
- H2O + 2-Acyl-sn-glycero-3-phosphoglycerol octadecanoyl <-> ocdca + H+ + Glycerophosphoglycerol in the cytosol_0. Lysophospholipase L2 (2-acylglycerophosphoglycerol, n-C18:0) (EC 3.1.1.5), encoded by kb|g.216537.CDS.3224 or kb|g.216537.CDS.262.
- 2-Acyl-sn-glycero-3-phosphoethanolamine (n-C18:0) + H2O <-> ocdca + H+ + Glycerophosphoethanolamine in the cytosol_0. Lysophospholipase L2 (2-acylglycerophosphoethanolamine, n-C18:0) (EC 3.1.1.5), encoded by kb|g.216537.CDS.3224 or kb|g.216537.CDS.262.
- 2-Acyl-sn-glycero-3-phosphoethanolamine dodecanoyl + H2O <-> H+ + ddca + Glycerophosphoethanolamine in the cytosol_0. Lysophospholipase L2 (2-acylglycerophosphoethanolamine, n-C12:0) (EC 3.1.1.5), encoded by kb|g.216537.CDS.3224 or kb|g.216537.CDS.262.
- 2-Acyl-sn-glycero-3-phosphoethanolamine hexadec-9-enoyl + H2O <-> H+ + hexadecenoate + Glycerophosphoethanolamine in the cytosol_0. Lysophospholipase L2 (2-acylglycerophosphoethanolamine, n-C16:1) (EC 3.1.1.5), encoded by kb|g.216537.CDS.3224 or kb|g.216537.CDS.262.
- H2O + 1-Acyl-sn-glycero-3-phosphoethanolamine tetradecanoyl <-> H+ + Myristic acid + Glycerophosphoethanolamine in the cytosol_0. Lysophospholipase L1 (2-acylglycerophosphoethanolamine, n-C14:0) (periplasm) (EC 3.1.1.5), encoded by kb|g.216537.CDS.3224 or kb|g.216537.CDS.262.
- 2-Acyl-sn-glycero-3-phosphoethanolamine tetradecanoyl + H2O <-> H+ + Myristic acid + Glycerophosphoethanolamine in the cytosol_0. Lysophospholipase L2 (2-acylglycerophosphoethanolamine, n-C14:0) (EC 3.1.1.5), encoded by kb|g.216537.CDS.3224 or kb|g.216537.CDS.262.
- H2O + 1-Acyl-sn-glycero-3-phosphoglycerol tetradecanoyl <-> H+ + Myristic acid + Glycerophosphoglycerol in the cytosol_0. Lysophospholipase L1 (2-acylglycerophosphoglycerol, n-C14:0) (periplasm) (EC 3.1.1.5), encoded by kb|g.216537.CDS.3224 or kb|g.216537.CDS.262.
- 1-Acyl-sn-glycero-3-phosphoglycerol dodecanoyl + H2O <-> H+ + ddca + Glycerophosphoglycerol in the cytosol_0. Lysophospholipase L1 (2-acylglycerophosphoglycerol, n-C12:0) (periplasm) (EC 3.1.1.5), encoded by kb|g.216537.CDS.3224 or kb|g.216537.CDS.262.
- 2-Acyl-sn-glycero-3-phosphoglycerol dodecanoyl + H2O <-> H+ + ddca + Glycerophosphoglycerol in the cytosol_0. Lysophospholipase L2 (2-acylglycerophosphoglycerol, n-C12:0) (EC 3.1.1.5), encoded by kb|g.216537.CDS.3224 or kb|g.216537.CDS.262.
- H2O + 2-Acyl-sn-glycero-3-phosphoglycerol hexadec-9-enoyl <-> H+ + hexadecenoate + Glycerophosphoglycerol in the cytosol_0. Lysophospholipase L2 (2-acylglycerophosphoglycerol, n-C16:1) (EC 3.1.1.5), encoded by kb|g.216537.CDS.3224 or kb|g.216537.CDS.262.
- H2O + 2-Acyl-sn-glycero-3-phosphoglycerol tetradecanoyl <-> H+ + Myristic acid + Glycerophosphoglycerol in the cytosol_0. Lysophospholipase L2 (2-acylglycerophosphoglycerol, n-C14:0) (EC 3.1.1.5), encoded by kb|g.216537.CDS.3224 or kb|g.216537.CDS.262.
- H+ + ATP + hexadecenoate + CoA -> Hexadecenoyl-CoA + AMP + PPi in the cytosol_0. fatty-acid--CoA ligase (hexadecenoate), peroxisomal (EC 6.2.1.3), encoded by kb|g.216537.CDS.2593 or kb|g.216537.CDS.1607.
- octadecenoate + H+ + ATP + CoA -> AMP + Octadecenoyl-CoA + PPi in the cytosol_0. fatty-acid--CoA ligase (octadecenoate) (EC 6.2.1.3), encoded by kb|g.216537.CDS.2593 or kb|g.216537.CDS.1607.
- Octadecanoyl-ACP + 1-octadecanoyl-sn-glycerol 3-phosphate -> ACP + 1,2-dioctadecanoyl-sn-glycerol 3-phosphate in the cytosol_0. 1-octadecanoyl-sn-glycerol 3-phosphate O-acyltransferase (n-C18:0) (EC 2.3.1.51), encoded by kb|g.216537.CDS.596 or kb|g.216537.CDS.2315 or kb|g.216537.CDS.3239.
- H+ + H2O + met-L-ala-L <-> L-Methionine + L-Alanine in the cytosol_0. aminopeptidase, encoded by (kb|g.216537.CDS.1010 or kb|g.216537.CDS.1330) or (kb|g.216537.CDS.339 or kb|g.216537.CDS.1402) or kb|g.216537.CDS.1875 or kb|g.216537.CDS.1843.
- H2O + ala-L-Thr-L <-> L-Threonine + L-Alanine in the cytosol_0. aminopeptidase, encoded by (kb|g.216537.CDS.1010 or kb|g.216537.CDS.1330) or kb|g.216537.CDS.1843 or (kb|g.216537.CDS.339 or kb|g.216537.CDS.1402) or kb|g.216537.CDS.1875.
- H2O + ala-L-glu-L <-> L-Glutamate + L-Alanine in the cytosol_0. aminopeptidase, encoded by (kb|g.216537.CDS.1010 or kb|g.216537.CDS.1330) or kb|g.216537.CDS.1843 or (kb|g.216537.CDS.339 or kb|g.216537.CDS.1402) or kb|g.216537.CDS.1875.
- L-3-Cyanoalanine + H+ + L-Glutamate -> gamma-Glutamyl-3-aminopropiononitrile + H2O + CO2 in the cytosol_0. (5-Glutamyl)-peptide:amino-acid 5-glutamyltransferase (EC 2.3.2.2), encoded by kb|g.216537.CDS.1239.
- H2O + gly-glu-L <-> L-Glutamate + Glycine in the cytosol_0. aminopeptidase, encoded by (kb|g.216537.CDS.1010 or kb|g.216537.CDS.1330) or kb|g.216537.CDS.1843 or (kb|g.216537.CDS.339 or kb|g.216537.CDS.1402) or kb|g.216537.CDS.1875.
- 4-Hydroxy-L-glutamate + 2-Oxoglutarate <-> 4-Hydroxy-2-oxoglutarate + L-Glutamate in the cytosol_0. 4-Hydroxy-L-glutamate:2-oxoglutarate aminotransferase (EC 2.6.1.23), encoded by kb|g.216537.CDS.1337 or kb|g.216537.CDS.2513 or kb|g.216537.CDS.3446 or kb|g.216537.CDS.3423 or kb|g.216537.CDS.1031 or kb|g.216537.CDS.3726 or kb|g.216537.CDS.1501 or kb|g.216537.CDS.2027 or kb|g.216537.CDS.3144 or kb|g.216537.CDS.3576 or kb|g.216537.CDS.1009.
- 10-Formyltetrahydrofolate + ATP + L-Glutamate -> H+ + Phosphate + ADP + 10-Formyl-THF-L-glutamate in the cytosol_0. 10-Formyltetrahydrofolate:L-glutamate ligase (ADP-forming) (EC 6.3.2.17), encoded by (kb|g.216537.CDS.2909 or kb|g.216537.CDS.889) and (kb|g.216537.CDS.2909 or kb|g.216537.CDS.889).
- gly-asp-L + H2O <-> L-Aspartate + Glycine in the cytosol_0. aminopeptidase (EC 3.4.13.18), encoded by (kb|g.216537.CDS.1010 or kb|g.216537.CDS.1330) or kb|g.216537.CDS.1843 or (kb|g.216537.CDS.339 or kb|g.216537.CDS.1402) or kb|g.216537.CDS.1875.
- Gly-Cys + H2O <-> L-Cysteine + Glycine in the cytosol_0. Gly-Cys aminopeptidase (EC 3.4.11.2), encoded by (kb|g.216537.CDS.1010 or kb|g.216537.CDS.1330) or kb|g.216537.CDS.1843 or (kb|g.216537.CDS.339 or kb|g.216537.CDS.1402) or kb|g.216537.CDS.1875.
- gly-asn-L + H2O <-> L-Asparagine + Glycine in the cytosol_0. aminopeptidase, encoded by (kb|g.216537.CDS.1010 or kb|g.216537.CDS.1330) or kb|g.216537.CDS.1843 or (kb|g.216537.CDS.339 or kb|g.216537.CDS.1402) or kb|g.216537.CDS.1875.
- Gly-Leu + H2O <-> L-Leucine + Glycine in the cytosol_0. Gly-Leu aminopeptidase (EC 3.4.11.2), encoded by (kb|g.216537.CDS.1010 or kb|g.216537.CDS.1330) or kb|g.216537.CDS.1843 or (kb|g.216537.CDS.339 or kb|g.216537.CDS.1402) or kb|g.216537.CDS.1875.
- H2O + L-alanylglycine <-> L-Alanine + Glycine in the cytosol_0. aminopeptidase (EC 3.4.13.18), encoded by (kb|g.216537.CDS.1010 or kb|g.216537.CDS.1330) or kb|g.216537.CDS.1843 or (kb|g.216537.CDS.339 or kb|g.216537.CDS.1402) or kb|g.216537.CDS.1875.
- H2O + Gly-Gln <-> L-Glutamine + Glycine in the cytosol_0. aminopeptidase (EC 3.4.13.18), encoded by (kb|g.216537.CDS.1010 or kb|g.216537.CDS.1330) or kb|g.216537.CDS.1843 or (kb|g.216537.CDS.339 or kb|g.216537.CDS.1402) or kb|g.216537.CDS.1875.
- Gly-Phe + H2O <-> L-Phenylalanine + Glycine in the cytosol_0. Gly-Phe aminopeptidase (EC 3.4.11.2), encoded by (kb|g.216537.CDS.1010 or kb|g.216537.CDS.1330) or kb|g.216537.CDS.1843 or (kb|g.216537.CDS.339 or kb|g.216537.CDS.1402) or kb|g.216537.CDS.1875.
- H2O + Gly-Tyr <-> L-Tyrosine + Glycine in the cytosol_0. Gly-Try aminopeptidase (EC 3.4.11.2), encoded by (kb|g.216537.CDS.1010 or kb|g.216537.CDS.1330) or kb|g.216537.CDS.1843 or (kb|g.216537.CDS.339 or kb|g.216537.CDS.1402) or kb|g.216537.CDS.1875.
- Gly-Met + H2O <-> L-Methionine + Glycine in the cytosol_0. aminopeptidase (EC 3.4.13.18), encoded by (kb|g.216537.CDS.1010 or kb|g.216537.CDS.1330) or kb|g.216537.CDS.1843 or (kb|g.216537.CDS.339 or kb|g.216537.CDS.1402) or kb|g.216537.CDS.1875.
- ATP + 1-deoxy-D-xylulose5-phosphate + L-Tyrosine + L-Cysteine -> 4-Hydroxy-benzylalcohol + AMP + 4-Methyl-5--2-phosphoethyl-thiazole + L-Alanine + H2O + CO2 + PPi in the cytosol_0. thiazole phosphate synthesis, encoded by unknown genes and (kb|g.216537.CDS.2033 or kb|g.216537.CDS.2221 or kb|g.216537.CDS.824 or kb|g.216537.CDS.1855) and unknown genes.
- H2O + ala-L-asp-L <-> L-Aspartate + L-Alanine in the cytosol_0. aminopeptidase (EC 3.4.13.18), encoded by (kb|g.216537.CDS.1010 or kb|g.216537.CDS.1330) or kb|g.216537.CDS.1843 or (kb|g.216537.CDS.339 or kb|g.216537.CDS.1402) or kb|g.216537.CDS.1875.
- H2O + Ala-His <-> L-Histidine + L-Alanine in the cytosol_0. aminopeptidase (EC 3.4.13.18), encoded by (kb|g.216537.CDS.1010 or kb|g.216537.CDS.1330) or kb|g.216537.CDS.1843 or (kb|g.216537.CDS.339 or kb|g.216537.CDS.1402) or kb|g.216537.CDS.1875.
- H2O + Ala-Gln <-> L-Glutamine + L-Alanine in the cytosol_0. aminopeptidase (EC 3.4.13.18), encoded by (kb|g.216537.CDS.1010 or kb|g.216537.CDS.1330) or kb|g.216537.CDS.1843 or (kb|g.216537.CDS.339 or kb|g.216537.CDS.1402) or kb|g.216537.CDS.1875.
- Succinate + Cystathionine <-> L-Cysteine + O-Succinyl-L-homoserine in the cytosol_0. O-Succinyl-L-homoserine succinate-lyase (adding cysteine) (EC 2.5.1.48), encoded by kb|g.216537.CDS.1936.
- H2O + LACT <-> D-Glucose + Galactose in the cytosol_0. Lactose galactohydrolase (EC 3.2.1.108), encoded by kb|g.216537.CDS.2753.
- H2O + Maltopentaose <-> D-Glucose + Maltotetraose in the cytosol_0. Maltodextrin glucosidase (maltopentaose), encoded by kb|g.216537.CDS.3541.